Organism: Bos taurus
Category: Metabolic

Summary:
A triglyceride (TG, triacylglycerol, TAG, or triacylglyceride) is an ester derived from glycerol and three fatty acids. Triglycerides are the main constituents of body fat in humans and other animals, as well as vegetable fat. They are also present in the blood to enable the bidirectional transference of adipose fat and blood glucose from the liver, and are a major component of human skin oils (Wikipedia). De novo biosynthesis of triglycerides is also known as the phosphatidic acid pathway, and it is mainly associated with the liver and adipose tissue. All membrane-localized enzymes are coloured dark green in the image. First, dihydroxyacetone phosphate (or glycerone phosphate) from glycolysis is used by the cytosolic enzyme glycerol-3-phosphate dehydrogenase [NAD(+)] to synthesize sn-glycerol 3-phosphate. Second, the mitochondrial outer membrane enzyme glycerol-3-phosphate acyltransferase esterifies an acyl-group to the sn-1 position of sn-glycerol 3-phosphate to form 1-acyl-sn-glycerol 3-phosphate (lysophosphatidic acid or LPA). The next three steps are localized to the endoplasmic reticulum membrane. The enzyme 1-acyl-sn-glycerol-3-phosphate acyltransferase converts LPA into phosphatidic acid (1,2-diacyl-sn-glycerol 3-phosphate) by esterifying an acyl-group to the sn-2 position of the glycerol backbone. Next, magnesium-dependent phosphatidate phosphatase catalyzes the conversion of phosphatidic acid into diacylglycerol. Last, the enzyme diacylglycerol O-acyltransferase synthesizes triacylglycerol from diacylglycerol and a fatty acyl-CoA.

Proteins:
Glycerol-3-phosphate dehydrogenase [NAD(+)], cytoplasmic (GPD1, Q5EA88); Dihydroxyacetone phosphate acyltransferase (GNPAT, A4IF87); Lipin 1 (LPIN1, E1BPE8); Diacylglycerol O-acyltransferase 1 (DGAT1, Q8MK44); 1-acyl-sn-glycerol-3-phosphate acyltransferase alpha (AGPAT1, Q95JH2)

Metabolites:
Coenzyme A; DG(10:0/i-15:0/0:0); Decanoyl-CoA; Dihydroxyacetone phosphate; Glycerol 3-phosphate; Hydrogen Ion; Isohexadecanoyl-CoA; Isopentadecanoyl-CoA; LPA(10:0/0:0); NAD; NADH; PA(10:0/i-15:0); Phosphate; TG(10:0/i-15:0/i-16:0); Water

Steps:
1. NADH + Dihydroxyacetone phosphate + Hydrogen Ion => NAD + Glycerol 3-phosphate; catalysed by Glycerol-3-phosphate dehydrogenase [NAD(+)], cytoplasmic (GPD1)
2. Decanoyl-CoA + Glycerol 3-phosphate => Coenzyme A + LPA(10:0/0:0); catalysed by Dihydroxyacetone phosphate acyltransferase (GNPAT)
3. Transport: LPA(10:0/0:0) [Mitochondrial Outer Membrane] => LPA(10:0/0:0) [Endoplasmic Reticulum Membrane]
4. Isopentadecanoyl-CoA + LPA(10:0/0:0) => Coenzyme A + PA(10:0/i-15:0); catalysed by 1-acyl-sn-glycerol-3-phosphate acyltransferase alpha (AGPAT1)
5. Water + PA(10:0/i-15:0) => DG(10:0/i-15:0/0:0) + Phosphate; catalysed by Lipin 1 (LPIN1)
6. DG(10:0/i-15:0/0:0) + Isohexadecanoyl-CoA => Coenzyme A + TG(10:0/i-15:0/i-16:0); catalysed by Diacylglycerol O-acyltransferase 1 (DGAT1)

Linked pathways:
Glycolysis via Dihydroxyacetone phosphate

Pathway: De Novo Triacylglycerol Biosynthesis TG(10:0/i-15:0/i-16:0) (SMP0108875, PW109918)